ecModel_batch (SysBioChalmers/EnzymeConstrained_humanModels): Transport reactions (part 22 of 33)
Organism: Homo sapiens
8155 reactions and 606 genes.

5162. HMR_6246
   prostaglandin E2 [extracellular] → prostaglandin E2 [cytosol]
   Genes: SLC22A2 or SLC22A3 or SLCO2A1 or SLC22A1 or SLCO3A1

5163. HMR_8935
   ATP [cytosol] + H2O [cytosol] + prostaglandin E2 [cytosol] → ADP [cytosol] + H+ [cytosol] + Pi [cytosol] + prostaglandin E2 [extracellular]
   Genes: ABCC4

5164. Transport of Prostaglandin E2, Endoplasmatic Reticulum (reversible), EC 6.2.1.2
   prostaglandin E2 [cytosol] → prostaglandin E2 [endoplasmic reticulum]

5165. Transport of Prostaglandin E2, Endoplasmatic Reticulum, EC 6.2.1.2
   prostaglandin E2 [endoplasmic reticulum] → prostaglandin E2 [cytosol]

5166. Transport of Prostaglandin E2, Mitochondrial (reversible)
   prostaglandin E2 [cytosol] → prostaglandin E2 [mitochondria]

5167. Transport of Prostaglandin E2, Mitochondrial
   prostaglandin E2 [mitochondria] → prostaglandin E2 [cytosol]

5168. HMR_6247
   prostaglandin F2alpha [extracellular] → prostaglandin F2alpha [cytosol]
   Genes: SLC22A2 or SLC22A3 or SLCO2A1 or SLC22A1

5169. HMR_6251
   LTD4 [cytosol] → LTD4 [extracellular]

5170. (reversible)
   LTD4 [extracellular] → LTD4 [cytosol]

5171. HMR_8553
   LTD4 [cytosol] → LTD4 [endoplasmic reticulum]

5172. (reversible)
   LTD4 [endoplasmic reticulum] → LTD4 [cytosol]

5173. HMR_6253
   thromboxane B2 [cytosol] → thromboxane B2 [extracellular]
   Genes: SLC22A10

5174. (reversible)
   thromboxane B2 [extracellular] → thromboxane B2 [cytosol]
   Genes: SLC22A10

5175. HMR 1316
   thromboxane B2 [cytosol] → thromboxane B2 [endoplasmic reticulum]

5176. (reversible)
   thromboxane B2 [endoplasmic reticulum] → thromboxane B2 [cytosol]

5177. HMR_6254
   leukotriene A4 [cytosol] → leukotriene A4 [extracellular]
   Genes: SLC22A10

5178. (reversible)
   leukotriene A4 [extracellular] → leukotriene A4 [cytosol]
   Genes: SLC22A10

5179. HMR_1094
   leukotriene A4 [cytosol] → leukotriene A4 [nucleus]

5180. (reversible)
   leukotriene A4 [nucleus] → leukotriene A4 [cytosol]

5181. HMR_8914
   leukotriene A4 [cytosol] → leukotriene A4 [endoplasmic reticulum]

5182. (reversible)
   leukotriene A4 [endoplasmic reticulum] → leukotriene A4 [cytosol]

5183. HMR_6255
   leukotriene B4 [cytosol] → leukotriene B4 [extracellular]
   Genes: SLC22A10

5184. (reversible)
   leukotriene B4 [extracellular] → leukotriene B4 [cytosol]
   Genes: SLC22A10

5185. HMR 1104
   leukotriene B4 [cytosol] → leukotriene B4 [peroxisome]

5186. (reversible)
   leukotriene B4 [peroxisome] → leukotriene B4 [cytosol]

5187. HMR_8915
   leukotriene B4 [cytosol] → leukotriene B4 [endoplasmic reticulum]

5188. (reversible)
   leukotriene B4 [endoplasmic reticulum] → leukotriene B4 [cytosol]

5189. HMR_6256
   leukotriene F4 [cytosol] → leukotriene F4 [extracellular]
   Genes: SLC22A10

5190. (reversible)
   leukotriene F4 [extracellular] → leukotriene F4 [cytosol]
   Genes: SLC22A10

5191. HMR_6257
   reverse triiodthyronine [cytosol] → reverse triiodthyronine [extracellular]
   Genes: SLCO4A1 or SLCO1B1 or SLCO1C1

5192. (reversible)
   reverse triiodthyronine [extracellular] → reverse triiodthyronine [cytosol]
   Genes: SLCO4A1 or SLCO1B1 or SLCO1C1

5193. HMR_6259
   prostaglandin A1 [cytosol] → prostaglandin A1 [extracellular]
   Genes: SLC22A10

5194. (reversible)
   prostaglandin A1 [extracellular] → prostaglandin A1 [cytosol]
   Genes: SLC22A10

5195. HMR_6266
   prostaglandin D2 [extracellular] → prostaglandin D2 [cytosol]
   Genes: SLCO2A1

5196. HMR_6354
   deoxyinosine [extracellular] + Na+ [extracellular] → deoxyinosine [cytosol] + Na+ [cytosol]
   Genes: SLC28A2 or SLC28A3

5197. HMR_6369
   deoxyinosine [cytosol] → deoxyinosine [extracellular]
   Genes: SLC29A1 or SLC29A2

5198. HMR 6365
   deoxyinosine [extracellular] + 2 Na+ [extracellular] → deoxyinosine [cytosol] + 2 Na+ [cytosol]
   Genes: SLC28A3

5199. HMR_6392
   ATP [cytosol] + H2O [cytosol] + sulfotaurolithocholate [cytosol] → ADP [cytosol] + H+ [cytosol] + Pi [cytosol] + sulfotaurolithocholate [extracellular]
   Genes: ABCC1

5200. HMR 9621
   Na+ [extracellular] + sulfotaurolithocholate [extracellular] → Na+ [cytosol] + sulfotaurolithocholate [cytosol]
   Genes: SLC10A6

5201. HMR_6424
   alpha-tocotrienol [cytosol] → alpha-tocotrienol [extracellular]

5202. (reversible)
   alpha-tocotrienol [extracellular] → alpha-tocotrienol [cytosol]

5203. HMR_6425
   alpha-tocotrienol [cytosol] → alpha-tocotrienol [endoplasmic reticulum]

5204. (reversible)
   alpha-tocotrienol [endoplasmic reticulum] → alpha-tocotrienol [cytosol]

5205. HMR_6462
   gamma-tocopherol [cytosol] → gamma-tocopherol [extracellular]

5206. (reversible)
   gamma-tocopherol [extracellular] → gamma-tocopherol [cytosol]

5207. HMR_6463
   gamma-tocopherol [cytosol] → gamma-tocopherol [endoplasmic reticulum]

5208. (reversible)
   gamma-tocopherol [endoplasmic reticulum] → gamma-tocopherol [cytosol]

5209. HMR_6474
   alpha-tocopherol [cytosol] → alpha-tocopherol [extracellular]
   Genes: NPC1L1 and SCARB1

5210. (reversible)
   alpha-tocopherol [extracellular] → alpha-tocopherol [cytosol]
   Genes: NPC1L1 and SCARB1

5211. HMR_6475
   alpha-tocopherol [cytosol] → alpha-tocopherol [endoplasmic reticulum]

5212. (reversible)
   alpha-tocopherol [endoplasmic reticulum] → alpha-tocopherol [cytosol]

5213. Efflux of Alpha-Tocopherol into the Lyphatics in Chylomicrons
   alpha-tocopherol [cytosol] + ATP [cytosol] + H2O [cytosol] → ADP [cytosol] + alpha-tocopherol [extracellular] + H+ [cytosol] + Pi [cytosol]
   Genes: ABCA1

5214. HMR_6516
   hydrogen-cyanide [cytosol] → hydrogen-cyanide [extracellular]

5215. (reversible)
   hydrogen-cyanide [extracellular] → hydrogen-cyanide [cytosol]

5216. HMR_6517
   hydrogen-cyanide [cytosol] → hydrogen-cyanide [mitochondria]

5217. (reversible)
   hydrogen-cyanide [mitochondria] → hydrogen-cyanide [cytosol]

5218. HMR_6991
   nitrite [cytosol] → nitrite [extracellular]

5219. Nitrite Dioxide Transport, Assumed Diffusion
   H+ [extracellular] + nitrite [extracellular] → H+ [cytosol] + nitrite [cytosol]

5220. Nitrite Dioxide Transport, Assumed Diffusion (reversible)
   H+ [cytosol] + nitrite [cytosol] → H+ [extracellular] + nitrite [extracellular]

5221. (reversible)
   nitrite [extracellular] → nitrite [cytosol]

5222. HMR_7253
   xylitol [cytosol] → xylitol [extracellular]

5223. (reversible)
   xylitol [extracellular] → xylitol [cytosol]

5224. HMR_7583
   n2m2nmasn [Golgi apparatus] → n2m2nmasn [extracellular]

5225. HMR_7584
   n2m2nmasn [extracellular] → n2m2nmasn [lysosome]

5226. (reversible)
   n2m2nmasn [extracellular] → n2m2nmasn [Golgi apparatus]

5227. HMR_7608
   2-acetyl-1-alkyl-sn-glycero-3-phosphocholine [cytosol] → 2-acetyl-1-alkyl-sn-glycero-3-phosphocholine [extracellular]

5228. (reversible)
   2-acetyl-1-alkyl-sn-glycero-3-phosphocholine [extracellular] → 2-acetyl-1-alkyl-sn-glycero-3-phosphocholine [cytosol]

5229. Transport of 1-Alkyl 2-Acteylglycerol 3-Phosphocholine  (arm)
   2-acetyl-1-alkyl-sn-glycero-3-phosphocholine + ATP + H2O → pmet_PAFABCt  (cytosol)
   Genes: ABCB4 or ATP8B1 or ATP8B2 or ABCA1 or ATP10A

5230. Transport of 1-Alkyl 2-Acteylglycerol 3-Phosphocholine  (No1)
   9.4162e-05 prot_P21439 [extracellular] + pmet_PAFABCt [cytosol] → 2-acetyl-1-alkyl-sn-glycero-3-phosphocholine [extracellular] + ADP [cytosol] + H+ [cytosol] + Pi [cytosol]
   Genes: ABCB4

5231. Transport of 1-Alkyl 2-Acteylglycerol 3-Phosphocholine  (No2)
   2.1786e-06 prot_O43520 [extracellular] + pmet_PAFABCt [cytosol] → 2-acetyl-1-alkyl-sn-glycero-3-phosphocholine [extracellular] + ADP [cytosol] + H+ [cytosol] + Pi [cytosol]
   Genes: ATP8B1

5232. Transport of 1-Alkyl 2-Acteylglycerol 3-Phosphocholine  (No3)
   2.1786e-06 prot_P98198 [extracellular] + pmet_PAFABCt [cytosol] → 2-acetyl-1-alkyl-sn-glycero-3-phosphocholine [extracellular] + ADP [cytosol] + H+ [cytosol] + Pi [cytosol]
   Genes: ATP8B2

5233. Transport of 1-Alkyl 2-Acteylglycerol 3-Phosphocholine  (No4)
   9.4162e-05 prot_O95477 [extracellular] + pmet_PAFABCt [cytosol] → 2-acetyl-1-alkyl-sn-glycero-3-phosphocholine [extracellular] + ADP [cytosol] + H+ [cytosol] + Pi [cytosol]
   Genes: ABCA1

5234. Transport of 1-Alkyl 2-Acteylglycerol 3-Phosphocholine  (No5)
   2.1786e-06 prot_O60312 [extracellular] + pmet_PAFABCt [cytosol] → 2-acetyl-1-alkyl-sn-glycero-3-phosphocholine [extracellular] + ADP [cytosol] + H+ [cytosol] + Pi [cytosol]
   Genes: ATP10A

5235. HMR_7609
   1-organyl-2-lyso-sn-glycero-3-phosphocholine [cytosol] → 1-organyl-2-lyso-sn-glycero-3-phosphocholine [extracellular]

5236. (reversible)
   1-organyl-2-lyso-sn-glycero-3-phosphocholine [extracellular] → 1-organyl-2-lyso-sn-glycero-3-phosphocholine [cytosol]

5237. HMR_7635
   3 adrenaline [cytosol] + 2 ATP [cytosol] + 2 H2O [cytosol] → 2 ADP [cytosol] + 3 adrenaline [extracellular] + 2 H+ [cytosol] + 2 Pi [cytosol]
   Genes: SLC18A1 or SLC18A2

5238. (reversible)
   adrenaline [extracellular] → adrenaline [cytosol]
   Genes: SLC22A2 or SLC29A4 or SLC22A1

5239. HMR_9192
   adrenaline [cytosol] → adrenaline [extracellular]
   Genes: SLC22A2 or SLC29A4 or SLC22A1

5240. Adrenaline Secretion via Secretory Vesicle (ATP Driven)
   adrenaline [cytosol] + ATP [cytosol] + H2O [cytosol] → ADP [cytosol] + adrenaline [extracellular] + H+ [cytosol] + Pi [cytosol]
   Genes: SLC18A1 or SLC18A2

5241. HMR_7639
   D-aspartate [extracellular] + H+ [extracellular] + K+ [cytosol] + 3 Na+ [extracellular] → D-aspartate [cytosol] + H+ [cytosol] + K+ [extracellular] + 3 Na+ [cytosol]
   Genes: SLC1A3 or SLC1A6 or SLC1A1 or SLC1A2 or SLC1A7

5242. HMR_7640
   D-aspartate [cytosol] → D-aspartate [peroxisome]

5243. (reversible)
   D-aspartate [peroxisome] → D-aspartate [cytosol]

5244. D-Aspartate Transport, Extracellular
   D-aspartate [cytosol] → D-aspartate [extracellular]

5245. D-Aspartate Transport, Extracellular (reversible)
   D-aspartate [extracellular] → D-aspartate [cytosol]

5246. HMR_7660
   apoC-lys [cytosol] → apoC-lys [extracellular]

5247. (reversible)
   apoC-lys [extracellular] → apoC-lys [cytosol]

5248. HMR_7666
   biotin [extracellular] + H+ [extracellular] → biotin [cytosol] + H+ [cytosol]
   Genes: SLC16A1

5249. HMR_7665
   biotin [cytosol] → biotin [nucleus]

5250. (reversible)
   biotin [nucleus] → biotin [cytosol]

5251. Biotin Reversible Transport via Proton Symport, Mitochondria, EC 3.5.1.12
   biotin [cytosol] + H+ [cytosol] → H+ [mitochondria] + biotin [mitochondria]
   Genes: SLC16A1

5252. Biotin Reversible Transport via Proton Symport, Mitochondria (reversible), EC 3.5.1.12
   H+ [mitochondria] + biotin [mitochondria] → biotin [cytosol] + H+ [cytosol]
   Genes: SLC16A1

5253. Release of Biotin Across the Basolatral Membrane
   biotin [cytosol] → biotin [extracellular]

5254. HMR_7667
   ATP [cytosol] + biotin [extracellular] + H2O [cytosol] + 2 Na+ [extracellular] → ADP [cytosol] + biotin [cytosol] + H+ [cytosol] + 2 Na+ [cytosol] + Pi [cytosol]
   Genes: SLC5A6

5255. HMR 9609
   biotin [extracellular] + 2 Na+ [extracellular] → biotin [cytosol] + 2 Na+ [cytosol]
   Genes: SLC5A6

5256. Biotin Transport via Sodium Symport
   ATP [cytosol] + biotin [extracellular] + H2O [cytosol] + Na+ [extracellular] → ADP [cytosol] + biotin [cytosol] + H+ [cytosol] + Na+ [cytosol] + Pi [cytosol]
   Genes: SLC5A6

5257. Biotin Uptake (Antiport)
   biotin [extracellular] + H+ [cytosol] → biotin [cytosol] + H+ [extracellular]
   Genes: SLC19A3

5258. HMR_7679
   1-methylnicotinamide [cytosol] + ATP [cytosol] + H2O [cytosol] → 1-methylnicotinamide [extracellular] + ADP [cytosol] + H+ [cytosol] + Pi [cytosol]

5259. (reversible)
   1-methylnicotinamide [extracellular] → 1-methylnicotinamide [cytosol]
   Genes: SLC22A2 or SLC22A1

5260. HMR_9618
   1-methylnicotinamide [cytosol] → 1-methylnicotinamide [extracellular]
   Genes: SLC22A2 or SLC22A1

5261. HMR_7690
   PNP [cytosol] → PNP [extracellular]

5262. (reversible)
   PNP [extracellular] → PNP [cytosol]

5263. HMR_7691
   ATP [cytosol] + cAMP [cytosol] + H2O [cytosol] → ADP [cytosol] + cAMP [extracellular] + H+ [cytosol] + Pi [cytosol]
   Genes: ABCC5 or ABCC11 or ABCC4

5264. HMR_7692
   ATP [cytosol] + cGMP [cytosol] + H2O [cytosol] → ADP [cytosol] + cGMP [extracellular] + H+ [cytosol] + Pi [cytosol]
   Genes: ABCC5 or ABCC11 or ABCC4

5265. HMR_7735
   heme [cytosol] → heme [extracellular]
   Genes: SLC46A1

5266. (reversible)
   heme [extracellular] → heme [cytosol]
   Genes: SLC46A1

5267. HMR_4760
   heme [cytosol] → heme [mitochondria]
   Genes: ABCB6

5268. (reversible)
   heme [mitochondria] → heme [cytosol]
   Genes: ABCB6

5269. Heme Transport by ABCg2
   ATP [cytosol] + H2O [cytosol] + heme [cytosol] → ADP [cytosol] + H+ [cytosol] + heme [extracellular] + Pi [cytosol]
   Genes: ABCG2

5270. HMR_7787
   CTP [cytosol] → CTP [extracellular]

5271. HMR_7798
   CO [cytosol] → CO [extracellular]

5272. (reversible)
   CO [extracellular] → CO [cytosol]

5273. HMR_7896
   ethanolamine [cytosol] → ethanolamine [extracellular]

5274. (reversible)
   ethanolamine [extracellular] → ethanolamine [cytosol]

5275. HMR 7898
   ITP [cytosol] → ITP [extracellular]

5276. (reversible)
   ITP [extracellular] → ITP [cytosol]

5277. HMR_7897
   ITP [cytosol] → ITP [mitochondria]

5278. (reversible)
   ITP [mitochondria] → ITP [cytosol]

5279. HMR_7795
   ITP [cytosol] → ITP [nucleus]

5280. (reversible)
   ITP [nucleus] → ITP [cytosol]

5281. HMR 7900
   dITP [cytosol] → dITP [extracellular]

5282. (reversible)
   dITP [extracellular] → dITP [cytosol]

5283. HMR_7899
   dITP [cytosol] → dITP [mitochondria]

5284. (reversible)
   dITP [mitochondria] → dITP [cytosol]

5285. HMR_7855
   dITP [cytosol] → dITP [nucleus]

5286. (reversible)
   dITP [nucleus] → dITP [cytosol]

5287. HMR_7901
   hemoglobin [cytosol] → hemoglobin [extracellular]

5288. (reversible)
   hemoglobin [extracellular] → hemoglobin [cytosol]

5289. HMR 7906
   dihydroneopterin [cytosol] → dihydroneopterin [extracellular]

5290. (reversible)
   dihydroneopterin [extracellular] → dihydroneopterin [cytosol]

5291. HMR_7961
   6beta-hydroxytestosterone [cytosol] → 6beta-hydroxytestosterone [extracellular]

5292. (reversible)
   6beta-hydroxytestosterone [extracellular] → 6beta-hydroxytestosterone [cytosol]

5293. HMR_7960
   6beta-hydroxytestosterone [cytosol] → 6beta-hydroxytestosterone [endoplasmic reticulum]

5294. (reversible)
   6beta-hydroxytestosterone [endoplasmic reticulum] → 6beta-hydroxytestosterone [cytosol]

5295. HMR_7964
   ATP [cytosol] + estrone-glucuronide [cytosol] + H2O [cytosol] → ADP [cytosol] + estrone-glucuronide [extracellular] + H+ [cytosol] + Pi [cytosol]
   Genes: ABCC3

5296. HMR_7967
   androsterone-glucuronide [cytosol] + ATP [cytosol] + H2O [cytosol] → ADP [cytosol] + androsterone-glucuronide [extracellular] + H+ [cytosol] + Pi [cytosol]
   Genes: ABCC1

5297. HMR_7975
   5alpha-dihydrotestosterone-sulfate [cytosol] → 5alpha-dihydrotestosterone-sulfate [extracellular]

5298. (reversible)
   5alpha-dihydrotestosterone-sulfate [extracellular] → 5alpha-dihydrotestosterone-sulfate [cytosol]

5299. HMR_7979
   testosterone sulfate [cytosol] → testosterone sulfate [extracellular]

5300. (reversible)
   testosterone sulfate [extracellular] → testosterone sulfate [cytosol]

5301. HMR_7982
   ATP [cytosol] + etiocholan-3alpha-ol-17-one 3-glucuronide [cytosol] + H2O [cytosol] → ADP [cytosol] + etiocholan-3alpha-ol-17-one 3-glucuronide [extracellular] + H+ [cytosol] + Pi [cytosol]
   Genes: ABCC1

5302. HMR_7986
   16-glucuronide-estriol [cytosol] + ATP [cytosol] + H2O [cytosol] → 16-glucuronide-estriol [extracellular] + ADP [cytosol] + H+ [cytosol] + Pi [cytosol]
   Genes: ABCC1

5303. HMR_7990
   5alpha-dihydrotestosterone-glucuronide [cytosol] + ATP [cytosol] + H2O [cytosol] → 5alpha-dihydrotestosterone-glucuronide [extracellular] + ADP [cytosol] + H+ [cytosol] + Pi [cytosol]
   Genes: ABCC1

5304. HMR_7994
   vitamin D2 [cytosol] → vitamin D2 [extracellular]

5305. (reversible)
   vitamin D2 [extracellular] → vitamin D2 [cytosol]

5306. HMR_7995
   vitamin D2 [cytosol] → vitamin D2 [mitochondria]

5307. (reversible)
   vitamin D2 [mitochondria] → vitamin D2 [cytosol]

5308. HMR_7997
   25-hydroxyvitamin D2 [cytosol] → 25-hydroxyvitamin D2 [extracellular]

5309. (reversible)
   25-hydroxyvitamin D2 [extracellular] → 25-hydroxyvitamin D2 [cytosol]

5310. HMR_7998
   25-hydroxyvitamin D2 [cytosol] → 25-hydroxyvitamin D2 [mitochondria]

5311. (reversible)
   25-hydroxyvitamin D2 [mitochondria] → 25-hydroxyvitamin D2 [cytosol]

5312. HMR_8010
   calcidiol [cytosol] → calcidiol [extracellular]

5313. (reversible)
   calcidiol [extracellular] → calcidiol [cytosol]

5314. HMR_8009
   calcidiol [cytosol] → calcidiol [mitochondria]

5315. (reversible)
   calcidiol [mitochondria] → calcidiol [cytosol]

5316. HMR_8015
   vitamin D3 [cytosol] → vitamin D3 [extracellular]

5317. HMR 8023
   [protein]-L-lysine [cytosol] → [protein]-L-lysine [extracellular]

5318. Peptide (Lysine) Nuclear Transport via Diffusion, EC 3.1.4.17
   [protein]-L-lysine [extracellular] → [protein]-L-lysine [nucleus]

5319. (reversible)
   [protein]-L-lysine [nucleus] → [protein]-L-lysine [cytosol]

5320. HMR_8024
   [protein]-L-lysine [cytosol] → [protein]-L-lysine [nucleus]

5321. Peptide (Lysine) Nuclear Transport via Diffusion (reversible), EC 3.1.4.17
   [protein]-L-lysine [nucleus] → [protein]-L-lysine [extracellular]

5322. (reversible)
   [protein]-L-lysine [extracellular] → [protein]-L-lysine [cytosol]

5323. HMR_8031
   debrisoquin [cytosol] → debrisoquin [extracellular]
   Genes: SLC22A2

5324. (reversible)
   debrisoquin [extracellular] → debrisoquin [cytosol]
   Genes: SLC22A2

5325. HMR_8033
   4-hydroxy-debrisoquine [cytosol] → 4-hydroxy-debrisoquine [extracellular]

5326. (reversible)
   4-hydroxy-debrisoquine [extracellular] → 4-hydroxy-debrisoquine [cytosol]

5327. HMR_8035
   4-nitrocatechol [cytosol] → 4-nitrocatechol [extracellular]

5328. (reversible)
   4-nitrocatechol [extracellular] → 4-nitrocatechol [cytosol]

5329. HMR_8039
   coumarin [cytosol] → coumarin [extracellular]

5330. (reversible)
   coumarin [extracellular] → coumarin [cytosol]

5331. HMR_8041
   umbelliferone [cytosol] → umbelliferone [extracellular]

5332. (reversible)
   umbelliferone [extracellular] → umbelliferone [cytosol]

5333. HMR_8042
   antipyrine [cytosol] → antipyrine [extracellular]

5334. (reversible)
   antipyrine [extracellular] → antipyrine [cytosol]

5335. HMR_8044
   edaravone [cytosol] → edaravone [extracellular]

5336. (reversible)
   edaravone [extracellular] → edaravone [cytosol]

5337. HMR_8045
   omeprazole [cytosol] → omeprazole [extracellular]

5338. (reversible)
   omeprazole [extracellular] → omeprazole [cytosol]

5339. HMR_8047
   5-hydroxy-omeprazole [cytosol] → 5-hydroxy-omeprazole [extracellular]

5340. (reversible)
   5-hydroxy-omeprazole [extracellular] → 5-hydroxy-omeprazole [cytosol]

5341. HMR_8048
   paclitaxel [cytosol] → paclitaxel [extracellular]

5342. (reversible)
   paclitaxel [extracellular] → paclitaxel [cytosol]

5343. HMR_8050
   6-hydroxypaclitaxel [cytosol] → 6-hydroxypaclitaxel [extracellular]

5344. (reversible)
   6-hydroxypaclitaxel [extracellular] → 6-hydroxypaclitaxel [cytosol]

5345. HMR_8051
   tolbutamide [cytosol] → tolbutamide [extracellular]

5346. (reversible)
   tolbutamide [extracellular] → tolbutamide [cytosol]

5347. HMR_8053
   4-hydroxy-tolbutamide [cytosol] → 4-hydroxy-tolbutamide [extracellular]

5348. (reversible)
   4-hydroxy-tolbutamide [extracellular] → 4-hydroxy-tolbutamide [cytosol]

5349. HMR_8054
   nifedipine [cytosol] → nifedipine [extracellular]

5350. (reversible)
   nifedipine [extracellular] → nifedipine [cytosol]

5351. HMR 8056
   hydroxy-nifedipine [cytosol] → hydroxy-nifedipine [extracellular]

5352. (reversible)
   hydroxy-nifedipine [extracellular] → hydroxy-nifedipine [cytosol]

5353. HMR_8057
   ebastine [cytosol] → ebastine [extracellular]

5354. (reversible)
   ebastine [extracellular] → ebastine [cytosol]

5355. HMR_8058
   ebastine [cytosol] → ebastine [endoplasmic reticulum]

5356. (reversible)
   ebastine [endoplasmic reticulum] → ebastine [cytosol]

5357. HMR_8061
   hydroxylated-ebastine [cytosol] → hydroxylated-ebastine [extracellular]

5358. (reversible)
   hydroxylated-ebastine [extracellular] → hydroxylated-ebastine [cytosol]

5359. HMR_8060
   hydroxylated-ebastine [cytosol] → hydroxylated-ebastine [endoplasmic reticulum]

5360. (reversible)
   hydroxylated-ebastine [endoplasmic reticulum] → hydroxylated-ebastine [cytosol]

5361. HMR_8073
   deoxyribose [cytosol] → deoxyribose [extracellular]

5362. (reversible)
   deoxyribose [extracellular] → deoxyribose [cytosol]

5363. HMR_8079
   2-methylcitrate [cytosol] → 2-methylcitrate [extracellular]

5364. (reversible)
   2-methylcitrate [extracellular] → 2-methylcitrate [cytosol]

5365. HMR_8080
   3,4-dihydroxyphenylethyleneglycol [cytosol] → 3,4-dihydroxyphenylethyleneglycol [extracellular]

5366. (reversible)
   3,4-dihydroxyphenylethyleneglycol [extracellular] → 3,4-dihydroxyphenylethyleneglycol [cytosol]

5367. HMR_8101
   4-nitrophenyl-sulfate [cytosol] → 4-nitrophenyl-sulfate [extracellular]

5368. (reversible)
   4-nitrophenyl-sulfate [extracellular] → 4-nitrophenyl-sulfate [cytosol]

5369. HMR_8104
   5-alpha-dihydrotestosterone [cytosol] → 5-alpha-dihydrotestosterone [extracellular]

5370. (reversible)
   5-alpha-dihydrotestosterone [extracellular] → 5-alpha-dihydrotestosterone [cytosol]

5371. HMR_7988
   5-alpha-dihydrotestosterone [cytosol] → 5-alpha-dihydrotestosterone [endoplasmic reticulum]

5372. (reversible)
   5-alpha-dihydrotestosterone [endoplasmic reticulum] → 5-alpha-dihydrotestosterone [cytosol]

5373. HMR_8154
   gal-glcnac-gal-globoside [cytosol] → gal-glcnac-gal-globoside [extracellular]

5374. (reversible)
   gal-glcnac-gal-globoside [extracellular] → gal-glcnac-gal-globoside [cytosol]

5375. HMR_8153
   gal-glcnac-gal-globoside [cytosol] → gal-glcnac-gal-globoside [Golgi apparatus]

5376. (reversible)
   gal-glcnac-gal-globoside [Golgi apparatus] → gal-glcnac-gal-globoside [cytosol]

5377. HMR_8158
   sialyl(1,3)-sialyl(2,6)-galactosylgloboside [cytosol] → sialyl(1,3)-sialyl(2,6)-galactosylgloboside [extracellular]

5378. (reversible)
   sialyl(1,3)-sialyl(2,6)-galactosylgloboside [extracellular] → sialyl(1,3)-sialyl(2,6)-galactosylgloboside [cytosol]

5379. HMR_8157
   sialyl(1,3)-sialyl(2,6)-galactosylgloboside [cytosol] → sialyl(1,3)-sialyl(2,6)-galactosylgloboside [Golgi apparatus]

5380. (reversible)
   sialyl(1,3)-sialyl(2,6)-galactosylgloboside [Golgi apparatus] → sialyl(1,3)-sialyl(2,6)-galactosylgloboside [cytosol]

5381. HMR_8161
   sialyl(2,3)-sialyl(2,6)-galactosylgloboside [cytosol] → sialyl(2,3)-sialyl(2,6)-galactosylgloboside [extracellular]

5382. (reversible)
   sialyl(2,3)-sialyl(2,6)-galactosylgloboside [extracellular] → sialyl(2,3)-sialyl(2,6)-galactosylgloboside [cytosol]

5383. HMR_8160
   sialyl(2,3)-sialyl(2,6)-galactosylgloboside [cytosol] → sialyl(2,3)-sialyl(2,6)-galactosylgloboside [Golgi apparatus]

5384. (reversible)
   sialyl(2,3)-sialyl(2,6)-galactosylgloboside [Golgi apparatus] → sialyl(2,3)-sialyl(2,6)-galactosylgloboside [cytosol]

5385. HMR_8164
   disialylgalactosylgloboside [cytosol] → disialylgalactosylgloboside [extracellular]

5386. (reversible)
   disialylgalactosylgloboside [extracellular] → disialylgalactosylgloboside [cytosol]

5387. HMR_8163
   disialylgalactosylgloboside [cytosol] → disialylgalactosylgloboside [Golgi apparatus]

5388. (reversible)
   disialylgalactosylgloboside [Golgi apparatus] → disialylgalactosylgloboside [cytosol]

5389. HMR_8214
   digalactosylceramidesulfate [cytosol] → digalactosylceramidesulfate [extracellular]

5390. (reversible)
   digalactosylceramidesulfate [extracellular] → digalactosylceramidesulfate [cytosol]

5391. HMR_8213
   digalactosylceramidesulfate [cytosol] → digalactosylceramidesulfate [Golgi apparatus]

5392. (reversible)
   digalactosylceramidesulfate [Golgi apparatus] → digalactosylceramidesulfate [cytosol]

5393. Extracellular Transport of Digalactosylceramidesulfate, Active Transport (arm)
   ATP + digalactosylceramidesulfate + H2O → pmet_DIGALSGALSIDEATPte  (cytosol)
   Genes: ABCB1 or ABCC1

5394. Extracellular Transport of Digalactosylceramidesulfate, Active Transport (No1)
   pmet_DIGALSGALSIDEATPte [cytosol] + 9.4162e-05 prot_P08183 [extracellular] → ADP [cytosol] + digalactosylceramidesulfate [extracellular] + H+ [cytosol] + Pi [cytosol]
   Genes: ABCB1

5395. Extracellular Transport of Digalactosylceramidesulfate, Active Transport (No2)
   9.4162e-05 prot_P33527 [extracellular] + pmet_DIGALSGALSIDEATPte [cytosol] → ADP [cytosol] + digalactosylceramidesulfate [extracellular] + H+ [cytosol] + Pi [cytosol]
   Genes: ABCC1

5396. HMR_8223
   fucosyl-galactosylgloboside [cytosol] → fucosyl-galactosylgloboside [extracellular]

5397. (reversible)
   fucosyl-galactosylgloboside [extracellular] → fucosyl-galactosylgloboside [cytosol]

5398. HMR_8222
   fucosyl-galactosylgloboside [cytosol] → fucosyl-galactosylgloboside [Golgi apparatus]

5399. (reversible)
   fucosyl-galactosylgloboside [Golgi apparatus] → fucosyl-galactosylgloboside [cytosol]

5400. HMR_8229
   9-O-acetylated-GD3 [cytosol] → 9-O-acetylated-GD3 [extracellular]

5401. (reversible)
   9-O-acetylated-GD3 [extracellular] → 9-O-acetylated-GD3 [cytosol]

5402. HMR_8230
   9-O-acetylated-GD3 [cytosol] → 9-O-acetylated-GD3 [Golgi apparatus]

5403. (reversible)
   9-O-acetylated-GD3 [Golgi apparatus] → 9-O-acetylated-GD3 [cytosol]

5404. HMR_8231
   9-O-acetylated-GT3 [cytosol] → 9-O-acetylated-GT3 [extracellular]

5405. (reversible)
   9-O-acetylated-GT3 [extracellular] → 9-O-acetylated-GT3 [cytosol]

5406. HMR_8232
   9-O-acetylated-GT3 [cytosol] → 9-O-acetylated-GT3 [Golgi apparatus]

5407. (reversible)
   9-O-acetylated-GT3 [Golgi apparatus] → 9-O-acetylated-GT3 [cytosol]

5408. HMR_8240
   sphinganine-1-phosphate [cytosol] → sphinganine-1-phosphate [extracellular]

5409. (reversible)
   sphinganine-1-phosphate [extracellular] → sphinganine-1-phosphate [cytosol]

5410. HMR_8239
   sphinganine-1-phosphate [cytosol] → sphinganine-1-phosphate [endoplasmic reticulum]

5411. (reversible)
   sphinganine-1-phosphate [endoplasmic reticulum] → sphinganine-1-phosphate [cytosol]

5412. HMR_8247
   sphingosylphosphorylcholine [cytosol] → sphingosylphosphorylcholine [extracellular]

5413. (reversible)
   sphingosylphosphorylcholine [extracellular] → sphingosylphosphorylcholine [cytosol]

5414. HMR_8253
   galgalgalthcrm heparan sulfate [cytosol] → galgalgalthcrm heparan sulfate [extracellular]

5415. (reversible)
   galgalgalthcrm heparan sulfate [extracellular] → galgalgalthcrm heparan sulfate [cytosol]

5416. HMR_8252
   galgalgalthcrm heparan sulfate [cytosol] → galgalgalthcrm heparan sulfate [Golgi apparatus]

5417. (reversible)
   galgalgalthcrm heparan sulfate [Golgi apparatus] → galgalgalthcrm heparan sulfate [cytosol]

5418. HMR_8266
   fucacgalfucgalacglcgalgluside heparan sulfate [cytosol] → fucacgalfucgalacglcgalgluside heparan sulfate [extracellular]

5419. (reversible)
   fucacgalfucgalacglcgalgluside heparan sulfate [extracellular] → fucacgalfucgalacglcgalgluside heparan sulfate [cytosol]

5420. HMR_8265
   fucacgalfucgalacglcgalgluside heparan sulfate [cytosol] → fucacgalfucgalacglcgalgluside heparan sulfate [Golgi apparatus]

5421. (reversible)
   fucacgalfucgalacglcgalgluside heparan sulfate [Golgi apparatus] → fucacgalfucgalacglcgalgluside heparan sulfate [cytosol]

5422. HMR_8270
   fucgalfucgalacglcgalgluside heparan sulfate [cytosol] → fucgalfucgalacglcgalgluside heparan sulfate [extracellular]

5423. (reversible)
   fucgalfucgalacglcgalgluside heparan sulfate [extracellular] → fucgalfucgalacglcgalgluside heparan sulfate [cytosol]

5424. HMR_8269
   fucgalfucgalacglcgalgluside heparan sulfate [cytosol] → fucgalfucgalacglcgalgluside heparan sulfate [Golgi apparatus]

5425. (reversible)
   fucgalfucgalacglcgalgluside heparan sulfate [Golgi apparatus] → fucgalfucgalacglcgalgluside heparan sulfate [cytosol]

5426. HMR_8273
   glycolipid [cytosol] → glycolipid [extracellular]

5427. (reversible)
   glycolipid [extracellular] → glycolipid [cytosol]

5428. HMR_8272
   glycolipid [cytosol] → glycolipid [Golgi apparatus]

5429. (reversible)
   glycolipid [Golgi apparatus] → glycolipid [cytosol]

5430. HMR_8283
   galfuc12gal14acglcgalgluside heparan sulfate [cytosol] → galfuc12gal14acglcgalgluside heparan sulfate [extracellular]

5431. (reversible)
   galfuc12gal14acglcgalgluside heparan sulfate [extracellular] → galfuc12gal14acglcgalgluside heparan sulfate [cytosol]

5432. HMR_8282
   galfuc12gal14acglcgalgluside heparan sulfate [cytosol] → galfuc12gal14acglcgalgluside heparan sulfate [Golgi apparatus]

5433. (reversible)
   galfuc12gal14acglcgalgluside heparan sulfate [Golgi apparatus] → galfuc12gal14acglcgalgluside heparan sulfate [cytosol]

5434. HMR_8290
   type III A glycolipid [cytosol] → type III A glycolipid [extracellular]

5435. (reversible)
   type III A glycolipid [extracellular] → type III A glycolipid [cytosol]

5436. HMR_8289
   type III A glycolipid [cytosol] → type III A glycolipid [Golgi apparatus]

5437. (reversible)
   type III A glycolipid [Golgi apparatus] → type III A glycolipid [cytosol]

5438. HMR_8297
   type IIIAb [cytosol] → type IIIAb [extracellular]

5439. (reversible)
   type IIIAb [extracellular] → type IIIAb [cytosol]

5440. HMR_8296
   type IIIAb [cytosol] → type IIIAb [Golgi apparatus]

5441. (reversible)
   type IIIAb [Golgi apparatus] → type IIIAb [cytosol]

5442. HMR_8300
   galfucgalacglcgal14acglcgalgluside heparan sulfate [cytosol] → galfucgalacglcgal14acglcgalgluside heparan sulfate [extracellular]

5443. (reversible)
   galfucgalacglcgal14acglcgalgluside heparan sulfate [extracellular] → galfucgalacglcgal14acglcgalgluside heparan sulfate [cytosol]

5444. HMR_8299
   galfucgalacglcgal14acglcgalgluside heparan sulfate [cytosol] → galfucgalacglcgal14acglcgalgluside heparan sulfate [Golgi apparatus]

5445. Blood Group Intracellular Transport, EC 3.2.1.23
   galfucgalacglcgal14acglcgalgluside heparan sulfate [Golgi apparatus] → G00083 [cytosol]

5446. HMR_9646
   G00083 [cytosol] → G00083 [extracellular]

5447. (reversible)
   G00083 [extracellular] → G00083 [cytosol]

5448. Blood Group Intracellular Transport (reversible), EC 3.2.1.23
   G00083 [cytosol] → galfucgalacglcgal14acglcgalgluside heparan sulfate [Golgi apparatus]

5449. (reversible)
   galfucgalacglcgal14acglcgalgluside heparan sulfate [Golgi apparatus] → galfucgalacglcgal14acglcgalgluside heparan sulfate [cytosol]

5450. HMR_8304
   galgalfucfucgalacglcgalacglcgal14acglcgalgluside heparan sulfate [cytosol] → galgalfucfucgalacglcgalacglcgal14acglcgalgluside heparan sulfate [extracellular]

5451. (reversible)
   galgalfucfucgalacglcgalacglcgal14acglcgalgluside heparan sulfate [extracellular] → galgalfucfucgalacglcgalacglcgal14acglcgalgluside heparan sulfate [cytosol]

5452. HMR_8303
   galgalfucfucgalacglcgalacglcgal14acglcgalgluside heparan sulfate [cytosol] → galgalfucfucgalacglcgalacglcgal14acglcgalgluside heparan sulfate [Golgi apparatus]

5453. (reversible)
   galgalfucfucgalacglcgalacglcgal14acglcgalgluside heparan sulfate [Golgi apparatus] → galgalfucfucgalacglcgalacglcgal14acglcgalgluside heparan sulfate [cytosol]

5454. HMR_8311
   fucfucfucgalacglc13galacglcgal14acglcgalgluside heparan sulfate [cytosol] → fucfucfucgalacglc13galacglcgal14acglcgalgluside heparan sulfate [extracellular]

5455. (reversible)
   fucfucfucgalacglc13galacglcgal14acglcgalgluside heparan sulfate [extracellular] → fucfucfucgalacglc13galacglcgal14acglcgalgluside heparan sulfate [cytosol]

5456. HMR_8310
   fucfucfucgalacglc13galacglcgal14acglcgalgluside heparan sulfate [cytosol] → fucfucfucgalacglc13galacglcgal14acglcgalgluside heparan sulfate [Golgi apparatus]

5457. (reversible)
   fucfucfucgalacglc13galacglcgal14acglcgalgluside heparan sulfate [Golgi apparatus] → fucfucfucgalacglc13galacglcgal14acglcgalgluside heparan sulfate [cytosol]

5458. HMR_8313
   fucfuc132galacglcgal14acglcgalgluside heparan sulfate [cytosol] → fucfuc132galacglcgal14acglcgalgluside heparan sulfate [extracellular]

5459. (reversible)
   fucfuc132galacglcgal14acglcgalgluside heparan sulfate [extracellular] → fucfuc132galacglcgal14acglcgalgluside heparan sulfate [cytosol]

5460. HMR_8312
   fucfuc132galacglcgal14acglcgalgluside heparan sulfate [cytosol] → fucfuc132galacglcgal14acglcgalgluside heparan sulfate [Golgi apparatus]

5461. (reversible)
   fucfuc132galacglcgal14acglcgalgluside heparan sulfate [Golgi apparatus] → fucfuc132galacglcgal14acglcgalgluside heparan sulfate [cytosol]

5462. HMR_8315
   fucfucfucgalacglcgal14acglcgalgluside heparan sulfate [cytosol] → fucfucfucgalacglcgal14acglcgalgluside heparan sulfate [extracellular]

5463. (reversible)
   fucfucfucgalacglcgal14acglcgalgluside heparan sulfate [extracellular] → fucfucfucgalacglcgal14acglcgalgluside heparan sulfate [cytosol]

5464. HMR_8314
   fucfucfucgalacglcgal14acglcgalgluside heparan sulfate [cytosol] → fucfucfucgalacglcgal14acglcgalgluside heparan sulfate [Golgi apparatus]

5465. (reversible)
   fucfucfucgalacglcgal14acglcgalgluside heparan sulfate [Golgi apparatus] → fucfucfucgalacglcgal14acglcgalgluside heparan sulfate [cytosol]

5466. HMR_8321
   IV3Neu5Ac,III4Fuc-Lc4Cer [cytosol] → IV3Neu5Ac,III4Fuc-Lc4Cer [extracellular]

5467. (reversible)
   IV3Neu5Ac,III4Fuc-Lc4Cer [extracellular] → IV3Neu5Ac,III4Fuc-Lc4Cer [cytosol]

5468. HMR_8320
   IV3Neu5Ac,III4Fuc-Lc4Cer [cytosol] → IV3Neu5Ac,III4Fuc-Lc4Cer [Golgi apparatus]

5469. (reversible)
   IV3Neu5Ac,III4Fuc-Lc4Cer [Golgi apparatus] → IV3Neu5Ac,III4Fuc-Lc4Cer [cytosol]

5470. HMR_8324
   lacto-N-fucopentaosyl-III-ceramide [cytosol] → lacto-N-fucopentaosyl-III-ceramide [extracellular]

5471. (reversible)
   lacto-N-fucopentaosyl-III-ceramide [extracellular] → lacto-N-fucopentaosyl-III-ceramide [cytosol]

5472. HMR_8323
   lacto-N-fucopentaosyl-III-ceramide [cytosol] → lacto-N-fucopentaosyl-III-ceramide [Golgi apparatus]

5473. (reversible)
   lacto-N-fucopentaosyl-III-ceramide [Golgi apparatus] → lacto-N-fucopentaosyl-III-ceramide [cytosol]

5474. HMR_8329
   3,8-LD1 [cytosol] → 3,8-LD1 [extracellular]

5475. (reversible)
   3,8-LD1 [extracellular] → 3,8-LD1 [cytosol]

5476. HMR_8328
   3,8-LD1 [cytosol] → 3,8-LD1 [Golgi apparatus]

5477. (reversible)
   3,8-LD1 [Golgi apparatus] → 3,8-LD1 [cytosol]

5478. HMR_8336
   III3Fuc-nLc6Cer [cytosol] → III3Fuc-nLc6Cer [extracellular]

5479. (reversible)
   III3Fuc-nLc6Cer [extracellular] → III3Fuc-nLc6Cer [cytosol]

5480. HMR_8335
   III3Fuc-nLc6Cer [cytosol] → III3Fuc-nLc6Cer [Golgi apparatus]

5481. (reversible)
   III3Fuc-nLc6Cer [Golgi apparatus] → III3Fuc-nLc6Cer [cytosol]

5482. HMR_8339
   VI3NeuAc-nLc6Cer [cytosol] → VI3NeuAc-nLc6Cer [extracellular]

5483. (reversible)
   VI3NeuAc-nLc6Cer [extracellular] → VI3NeuAc-nLc6Cer [cytosol]

5484. HMR_8338
   VI3NeuAc-nLc6Cer [cytosol] → VI3NeuAc-nLc6Cer [Golgi apparatus]

5485. (reversible)
   VI3NeuAc-nLc6Cer [Golgi apparatus] → VI3NeuAc-nLc6Cer [cytosol]

5486. HMR_8340
   L-arabinose [cytosol] → L-arabinose [extracellular]

5487. (reversible)
   L-arabinose [extracellular] → L-arabinose [cytosol]

5488. HMR_8364
   acetone [extracellular] + H+ [extracellular] → acetone [cytosol] + H+ [cytosol]
   Genes: SLC16A7 or SLC16A3 or SLC16A1

5489. HMR_8365
   acetone [cytosol] + H+ [inner mitochondria] → acetone [mitochondria] + H+ [mitochondria]
   Genes: SLC16A1

5490. Free Diffusion
   acetone [mitochondria] → acetone [extracellular]

5491. HMR 8374
   chitin-component [cytosol] → chitin-component [extracellular]

5492. (reversible)
   chitin-component [extracellular] → chitin-component [cytosol]

5493. HMR_8420
   2,6-dimethylheptanoyl-carnitine [cytosol] → 2,6-dimethylheptanoyl-carnitine [extracellular]

5494. (reversible)
   2,6-dimethylheptanoyl-carnitine [extracellular] → 2,6-dimethylheptanoyl-carnitine [cytosol]

5495. HMR_8520
   1-alkyl-2-lysoglycerol-3-phosphocholine [cytosol] → 1-alkyl-2-lysoglycerol-3-phosphocholine [extracellular]

5496. (reversible)
   1-alkyl-2-lysoglycerol-3-phosphocholine [extracellular] → 1-alkyl-2-lysoglycerol-3-phosphocholine [cytosol]

5497. 1-Alkyl 2-Acylglycerol 3-Phosphocholine Transport (arm)
   1-alkyl-2-lysoglycerol-3-phosphocholine + ATP + H2O → pmet_AK2LGCHOLABCt  (cytosol)
   Genes: ABCB4 or ATP8B1 or ATP8B2 or ABCA1 or ATP10A

5498. 1-Alkyl 2-Acylglycerol 3-Phosphocholine Transport (No1)
   9.4162e-05 prot_P21439 [extracellular] + pmet_AK2LGCHOLABCt [cytosol] → 1-alkyl-2-lysoglycerol-3-phosphocholine [extracellular] + ADP [cytosol] + H+ [cytosol] + Pi [cytosol]
   Genes: ABCB4

5499. 1-Alkyl 2-Acylglycerol 3-Phosphocholine Transport (No2)
   pmet_AK2LGCHOLABCt [cytosol] + 2.1786e-06 prot_O43520 [extracellular] → 1-alkyl-2-lysoglycerol-3-phosphocholine [extracellular] + ADP [cytosol] + H+ [cytosol] + Pi [cytosol]
   Genes: ATP8B1

5500. 1-Alkyl 2-Acylglycerol 3-Phosphocholine Transport (No3)
   pmet_AK2LGCHOLABCt [cytosol] + 2.1786e-06 prot_P98198 [extracellular] → 1-alkyl-2-lysoglycerol-3-phosphocholine [extracellular] + ADP [cytosol] + H+ [cytosol] + Pi [cytosol]
   Genes: ATP8B2

5501. 1-Alkyl 2-Acylglycerol 3-Phosphocholine Transport (No4)
   9.4162e-05 prot_O95477 [extracellular] + pmet_AK2LGCHOLABCt [cytosol] → 1-alkyl-2-lysoglycerol-3-phosphocholine [extracellular] + ADP [cytosol] + H+ [cytosol] + Pi [cytosol]
   Genes: ABCA1

5502. 1-Alkyl 2-Acylglycerol 3-Phosphocholine Transport (No5)
   2.1786e-06 prot_O60312 [extracellular] + pmet_AK2LGCHOLABCt [cytosol] → 1-alkyl-2-lysoglycerol-3-phosphocholine [extracellular] + ADP [cytosol] + H+ [cytosol] + Pi [cytosol]
   Genes: ATP10A